Glycine, serine and threonine metabolism in Hoylesella saccharolytica F0055
Subsystem of 1127699.140 (emmamglass/ProbioticsAndWomensHealth), a genome-scale metabolic model of Hoylesella saccharolytica F0055. It holds 17 reactions and 19 genes.
The model file names no subsystems; reactions are grouped by the subsystem or pathway that their identifiers have in BiGG, VMH, KEGG or MetaCyc, so a group may be only a fragment of its pathway.
Identifiers like peo:AS203_11495 are KEGG genes, often of other species, which seem to stand in for this genome's matching genes.

1. L-O-Phosphoserine phosphohydrolase (rxn30983_c), EC 3.1.3.3
   phosphoserine + H2O => L-Serine + Phosphate  (cytosol)
   Genes: peo:AS203_11495

2. Tryptophan Synthase (rxn33994_c), EC 4.2.1.20
   L-Serine + Indoleglycerol phosphate <=> H2O + L-Tryptophan + Glyceraldehyde3-phosphate  (cytosol)
   Genes: pfus:ADJ77_09740

3. 5,10-Methylenetetrahydrofolate:glycine hydroxymethyltransferase (rxn38130_c), EC 2.1.2.1
   L-Serine + Tetrahydrofolate <=> H2O + Glycine + 5-10-Methylenetetrahydrofolate  (cytosol)
   Genes: peo:AS203_06780

4. Acetyl-Coa:Glycine C-Acetyltransferase (rxn35211_c), EC 2.3.1.29
   Acetyl-CoA + Glycine <=> CoA + L-2-Amino-acetoacetate  (cytosol)
   Genes: pdn:HMPREF9137_0843

5. L-Threonine:NAD+ oxidoreductase (rxn33043_c), EC 1.1.1.103
   NAD + L-Threonine <=> L-2-Amino-acetoacetate + NADH + H+  (cytosol)
   Genes: spib:G8759_17270

6. Cdp-Diacylglycerol:L-Serine 3-Phosphatidyltransferase (rxn06044_c), EC 2.7.8.8
   L-Serine + CDP-diacylglycerol <=> CMP + H+ + ps_BS  (cytosol)
   Genes: pdn:HMPREF9137_2123 or sand:H3309_10545

7. L-Serine Ammonia-Lyase (rxn32961_c), EC 4.2.1.13, 4.3.1.17, 4.3.1.19
   L-Serine => NH3 + Pyruvate  (cytosol)
   Genes: poc:NCTC13071_01660

8. O-Phospho-L-homoserine phospho-lyase (adding water) (rxn31088_c), EC 4.2.3.1, 4.2.99.2
   O-Phospho-L-homoserine + H2O => L-Threonine + Phosphate  (cytosol)
   Genes: pru:PRU_1018

9. Phosphoglycerate Dehydrogenase (rxn31801_c), EC 1.1.1.95
   NAD + 3-Phosphoglycerate <=> 3-Phosphonooxypyruvate + NADH + H+  (cytosol)
   Genes: peo:AS203_06860

10. 3Php Transaminase (rxn20630_c), EC 2.6.1.52
   2-Oxoglutarate + phosphoserine <=> L-Glutamate + 3-Phosphonooxypyruvate  (cytosol)
   Genes: pru:PRU_1038

11. Homoserine Dehydrogenase (rxn27933_c), EC 1.1.1.3
   NAD + L-Homoserine <=> NADH + H+ + L-Aspartate4-semialdehyde  (cytosol)
   Genes: pdt:Prede_2299

12. Aspartate-Semialdehyde Dehydrogenase (rxn33374_c), EC 1.2.1.11
   4-Phospho-L-aspartate + NADPH + H+ <=> L-Aspartate4-semialdehyde + NADP + Phosphate  (cytosol)
   Genes: kci:CKCE_0405 or peo:AS203_04745

13. Homoserine Dehydrogenase (rxn27932_c), EC 1.1.1.3
   NADP + L-Homoserine <=> NADPH + H+ + L-Aspartate4-semialdehyde  (cytosol)
   Genes: pdt:Prede_2299

14. Aspartate Kinase (rxn27724_c), EC 2.7.2.4
   ATP + L-Aspartate <=> ADP + 4-Phospho-L-aspartate  (cytosol)
   Genes: pdt:Prede_2299 or pdn:HMPREF9137_1034

15. R09800 (rxn16641_c), EC 3.5.4.44
   Ectoine + H2O <=> (2S)-2-acetamido-4-aminobutanoate  (cytosol)
   Genes: htq:FRZ44_08400 or pci:PCH70_18590

16. Creatine amidinohydrolase (rxn01142_c), EC 3.5.3.3
   Creatine + H2O => Urea + Sarcosine  (cytosol)
   Genes: oar:OA238_c34120

17. D-Glycerate Dehydrogenase (rxn27943_c), EC 1.1.1.26, 1.1.1.29, 1.1.1.81
   NAD + Glycerate <=> Hydroxypyruvate + NADH + H+  (cytosol)
   Genes: poc:NCTC13071_01719